Stanieria-Cyanosphaera (paromita98/RECONSTRUCTION-OF-GENOME-SCALE-METABOLIC-MODEL): D-galactosamine and N-acetyl-D-galactosamine degradation
Organism: Stanieria cyanosphaera
5 reactions and 1 gene.

1. N-Acetyl-D-glucosamine-6-phosphate amidohydrolase, EC 3.5.1.25, 3.5.1.80
   H2O + N-Acetyl-D-glucosamine 6-phosphate => Acetate + D-Glucosamine phosphate  (cytosol)

2. N-Acetyl-D-galactosamine 6-phosphate amidohydrolase, EC 3.5.1.25, 3.5.1.80
   H2O + N-Acetyl-D-galactosamine 6-phosphate <=> Acetate + D-Galactosamine 6-phosphate  (cytosol)

3. rxn11877, EC 5.3.1.-
   H2O + D-Galactosamine 6-phosphate => H+ + NH3 + D-Tagatose 6-phosphate  (cytosol)

4. ATP:D-tagatose-6-phosphate 1-phosphotransferase, EC 2.7.1.11
   ATP + D-Tagatose 6-phosphate => H+ + ADP + D-Tagatose 1,6-biphosphate  (cytosol)
   Genes: NC_019748_1_637072_636005

5. D-tagatose 1,6-bisphosphate D-glyceraldehyde-3-phosphate-lyase (glycerone-phosphate-forming), EC 4.1.2.40
   D-Tagatose 1,6-biphosphate <=> Glycerone-phosphate + Glyceraldehyde3-phosphate  (cytosol)